One subsystem of iMK_draft04 (jdtibochab/sensitivityAnalysis), a genome-scale metabolic model of an organism or community that the file does not name: 12 reactions and 22 genes.
The model file names no subsystems; reactions are grouped by the subsystem or pathway that their identifiers have in BiGG, VMH, KEGG or MetaCyc, so a group may be only a fragment of its pathway.

reaction | equation | compartment | EC | gene rule | PMID
Octanoyl-CoA:oxygen 2-oxidoreductase | FAD + Octanoyl-CoA (n-C8:0CoA) => FADH2 + Trans-Oct-2-enoyl-CoA | peroxisome/glyoxysome | 1.3.3.6, 1.3.8.7, 1.3.8.8 | CylT004946-RA or CylT005381-RA or CylT007523-RA or CylT007659-RA or CylT013138-RA or CylT013192-RA | -
(S)-Hydroxyoctanoyl-CoA hydro-lyase | H2O + Trans-Oct-2-enoyl-CoA <=> (S)-3-Hydroxyoctanoyl-CoA | peroxisome/glyoxysome | 4.2.1.17, 4.2.1.74 | CylT007175-RA or CylT010979-RA or CylT013616-RA or CylT013788-RA or CylT019833-RA or CylT030153-RA | -
(S)-hydroxyoctanoyl-CoA:NAD oxidoreductase | NAD+ + (S)-3-Hydroxyoctanoyl-CoA <=> H+ + NADH + 3-Oxooctanoyl-CoA | peroxisome/glyoxysome | 1.1.1.211, 1.1.1.35 | CylT001314-RA | -
Hexanoyl-CoA:acetyl-CoA C-acyltransferase | CoA + 3-Oxooctanoyl-CoA <=> Acetyl-CoA + Hexanoyl-CoA (n-C6:0CoA) | peroxisome/glyoxysome | 2.3.1.9 | CylT004896-RA or CylT007141-RA or CylT007153-RA or CylT007182-RA or CylT007773-RA or CylT007838-RA or CylT011350-RA or CylT013375-RA or CylT013488-RA | -
Acetyl-CoA:acetyl-CoA C-acetyltransferase | 2 Acetyl-CoA <=> CoA + Acetoacetyl-CoA | peroxisome/glyoxysome | 2.3.1.9 | CylT004896-RA or CylT007141-RA or CylT007153-RA or CylT007182-RA or CylT007773-RA or CylT007838-RA or CylT011350-RA or CylT013375-RA or CylT013488-RA | -
(S)-3-Hydroxybutanoyl-CoA:NAD oxidoreductase | H+ + NADH + Acetoacetyl-CoA <=> NAD+ + (S)-3-Hydroxybutanoyl-CoA | peroxisome/glyoxysome | 1.1.1.35 | CylT001314-RA | -
(S)-3-Hydroxybutanoyl-CoA hydro-lyase | (S)-3-Hydroxybutanoyl-CoA <=> H2O + Crotonoyl-CoA | peroxisome/glyoxysome | 4.2.1.150, 4.2.1.17, 4.2.1.55 | CylT007175-RA or CylT010979-RA or CylT013616-RA or CylT013788-RA or CylT019833-RA or CylT030153-RA | -
Butanoyl-CoA:acetyl-CoA C-butanoyltransferase | CoA + 3-Oxohexanoyl-CoA <=> Acetyl-CoA + Butanoyl-CoA | peroxisome/glyoxysome | 2.3.1.16, 2.3.1.9 | CylT004896-RA or CylT007141-RA or CylT007153-RA or CylT007182-RA or CylT007773-RA or CylT007838-RA or CylT011350-RA or CylT013375-RA or CylT013488-RA | -
Butanoyl-CoA:oxygen 2-oxidoreductase | FAD + Butanoyl-CoA => FADH2 + Crotonoyl-CoA | peroxisome/glyoxysome | 1.3.3.6, 1.3.8.1, 1.3.8.7 | CylT004946-RA or CylT005381-RA or CylT007523-RA or CylT007659-RA or CylT013138-RA or CylT013192-RA | -
Hexanoyl-CoA:(acceptor) 2,3-oxidoreductase | FAD + Hexanoyl-CoA (n-C6:0CoA) => FADH2 + Trans-Hex-2-enoyl-CoA | peroxisome/glyoxysome | 1.3.99.3 | CylT004946-RA or CylT005381-RA or CylT007523-RA or CylT007659-RA or CylT013138-RA or CylT013192-RA | -
(S)-Hydroxyhexanoyl-CoA hydro-lyase | H2O + Trans-Hex-2-enoyl-CoA <=> (S)-3-Hydroxyhexanoyl-CoA | peroxisome/glyoxysome | 4.2.1.17, 4.2.1.74 | CylT007175-RA or CylT010979-RA or CylT013616-RA or CylT013788-RA or CylT019833-RA or CylT030153-RA | -
(S)-hydroxyhexanoyl-CoA:NAD oxidoreductase | NAD+ + (S)-3-Hydroxyhexanoyl-CoA <=> H+ + NADH + 3-Oxohexanoyl-CoA | peroxisome/glyoxysome | 1.1.1.211, 1.1.1.35 | CylT001314-RA | -

Subsystem: Fatty acid metabolism